Transport, extracellular in Lactobacillus paracasei subsp paracasei Lpp74 (part 1 of 2)
Subsystem of AGORA2 Lactobacillus paracasei subsp paracasei Lpp74, a genome-scale metabolic model of Lactobacillus paracasei subsp paracasei Lpp74, version 2.01. It holds 177 reactions and 188 genes.
Reactions are grouped by the subsystem they have in other AGORA2 strains.

reaction | equation | compartment | EC | gene rule | PMID
2-Demethylmenaquinone 8 uptake via ABC transporter | 2-Demethylmenaquinone 8 [extracellular] + ATP [cytoplasm] + H2O [cytoplasm] => 2-Demethylmenaquinone 8 [cytoplasm] + ADP [cytoplasm] + H+ [cytoplasm] + phosphate [cytoplasm] | several | - | - | -
4-aminobenzoic acid transport via proton symport | 4-Aminobenzoate [extracellular] + H+ [extracellular] => 4-Aminobenzoate [cytoplasm] + H+ [cytoplasm] | several | - | - | -
Transport of 4-Aminobutyrate  via Proton Symport, Reversible | 4-Aminobutanoate [extracellular] + H+ [extracellular] <=> 4-Aminobutanoate [cytoplasm] + H+ [cytoplasm] | several | - | - | -
Acetaldehyde Reversible Transport | Acetaldehyde [extracellular] <=> Acetaldehyde [cytoplasm] | several | - | - | -
N-Acetyl-D-glucosamine transport via PEP:Pyr PTS | N-acetyl-D-glucosamine [extracellular] + Phosphoenolpyruvate [cytoplasm] => N-acetyl-D-glucosamine 6-phosphate(2-) [cytoplasm] + Pyruvate [cytoplasm] | several | 2.7.1.69 | unknown gene and LPP74_RS00030 and LPP74_RS00590 and LPP74_RS00030 | -
acetate transporter | Acetate [extracellular] <=> Acetate [cytoplasm] | several | - | - | -
Adenosylcobalamin transport via ABC system | Adenosylcobalamin [extracellular] + ATP [cytoplasm] + H2O [cytoplasm] => Adenosylcobalamin [cytoplasm] + ADP [cytoplasm] + H+ [cytoplasm] + phosphate [cytoplasm] | several | - | 1256199.3.1158_58.peg | -
L-alanyl-L-aspartate transport via ABC system | L-alanyl-L-aspartate [extracellular] + ATP [cytoplasm] + H2O [cytoplasm] => ADP [cytoplasm] + L-alanyl-L-aspartate [cytoplasm] + H+ [cytoplasm] + phosphate [cytoplasm] | several | - | LPP74_RS06160 or LPP74_RS01930 or LPP74_RS08460 or LPP74_RS06170 or LPP74_RS01920 or LPP74_RS08475 or LPP74_RS08465 or LPP74_RS01935 or LPP74_RS06165 or LPP74_RS06180 or LPP74_RS08485 or LPP74_RS12560 or LPP74_RS13520 or LPP74_RS03535 or LPP74_RS01915 or LPP74_RS11695 | -
L-alanyl-L-glutamine transport via ABC system | L-alanyl-L-glutamine [extracellular] + ATP [cytoplasm] + H2O [cytoplasm] => ADP [cytoplasm] + L-alanyl-L-glutamine [cytoplasm] + H+ [cytoplasm] + phosphate [cytoplasm] | several | - | LPP74_RS06160 or LPP74_RS01930 or LPP74_RS08460 or LPP74_RS01920 or LPP74_RS06170 or LPP74_RS08475 or LPP74_RS01935 or LPP74_RS08465 or LPP74_RS06165 or LPP74_RS11695 or LPP74_RS01915 or LPP74_RS13520 or LPP74_RS03535 or LPP74_RS12560 or LPP74_RS08485 or LPP74_RS06180 | -
L-alanyl-L-glutamate transport via ABC system | L-alanyl-L-glutamate [extracellular] + ATP [cytoplasm] + H2O [cytoplasm] => ADP [cytoplasm] + L-alanyl-L-glutamate [cytoplasm] + H+ [cytoplasm] + phosphate [cytoplasm] | several | - | LPP74_RS01930 or LPP74_RS06160 or LPP74_RS08460 or LPP74_RS08475 or LPP74_RS01920 or LPP74_RS06170 or LPP74_RS01935 or LPP74_RS08465 or LPP74_RS06165 or LPP74_RS01915 or LPP74_RS11695 or LPP74_RS13520 or LPP74_RS03535 or LPP74_RS12560 or LPP74_RS08485 or LPP74_RS06180 | -
L-alanylglycine transport via ABC system | L-alanylglycine [extracellular] + ATP [cytoplasm] + H2O [cytoplasm] => ADP [cytoplasm] + L-alanylglycine [cytoplasm] + H+ [cytoplasm] + phosphate [cytoplasm] | several | - | LPP74_RS06160 or LPP74_RS01930 or LPP74_RS08460 or LPP74_RS08475 or LPP74_RS06170 or LPP74_RS01920 or LPP74_RS08465 or LPP74_RS01935 or LPP74_RS06165 or LPP74_RS06180 or LPP74_RS08485 or LPP74_RS12560 or LPP74_RS03535 or LPP74_RS13520 or LPP74_RS01915 or LPP74_RS11695 | -
L-alanyl-L-histidine transport via ABC system | L-alanyl-L-histidine [extracellular] + ATP [cytoplasm] + H2O [cytoplasm] => ADP [cytoplasm] + L-alanyl-L-histidine [cytoplasm] + H+ [cytoplasm] + phosphate [cytoplasm] | several | - | LPP74_RS06160 or LPP74_RS01930 or LPP74_RS08460 or LPP74_RS01920 or LPP74_RS06170 or LPP74_RS08475 or LPP74_RS06165 or LPP74_RS08465 or LPP74_RS01935 or LPP74_RS12560 or LPP74_RS08485 or LPP74_RS06180 or LPP74_RS01915 or LPP74_RS11695 or LPP74_RS03535 or LPP74_RS13520 | -
L-alanyl-L-leucine transport via ABC system | L-alanyl-L-leucine [extracellular] + ATP [cytoplasm] + H2O [cytoplasm] => ADP [cytoplasm] + L-alanyl-L-leucine [cytoplasm] + H+ [cytoplasm] + phosphate [cytoplasm] | several | - | LPP74_RS01930 or LPP74_RS06160 or LPP74_RS08460 or LPP74_RS01920 or LPP74_RS06170 or LPP74_RS08475 or LPP74_RS06165 or LPP74_RS08465 or LPP74_RS01935 or LPP74_RS12560 or LPP74_RS08485 or LPP74_RS06180 or LPP74_RS01915 or LPP74_RS11695 or LPP74_RS13520 or LPP74_RS03535 | -
Transport of Alanine via Pat4 | L-alanine [extracellular] <=> L-alanine [cytoplasm] | several | - | 1256199.3.1546.peg | -
L-alanyl-L-threonine transport via ABC system | L-alanyl-L-threonine [extracellular] + ATP [cytoplasm] + H2O [cytoplasm] => ADP [cytoplasm] + L-alanyl-L-threonine [cytoplasm] + H+ [cytoplasm] + phosphate [cytoplasm] | several | - | LPP74_RS08460 or LPP74_RS06160 or LPP74_RS01930 or LPP74_RS01920 or LPP74_RS06170 or LPP74_RS08475 or LPP74_RS01935 or LPP74_RS08465 or LPP74_RS06165 or LPP74_RS12560 or LPP74_RS08485 or LPP74_RS06180 or LPP74_RS11695 or LPP74_RS01915 or LPP74_RS03535 or LPP74_RS13520 | -
L-alanine transport in via proton symport | L-alanine [extracellular] + H+ [extracellular] => L-alanine [cytoplasm] + H+ [cytoplasm] | several | - | - | -
Allatoin transport in via proton symport | Allantoin [extracellular] + H+ [extracellular] <=> Allantoin [cytoplasm] + H+ [cytoplasm] | several | - | LPP74_RS04985 | -
arbutin transport via PEP:Pyr PTS | Arbutin [extracellular] + Phosphoenolpyruvate [cytoplasm] => Arbutin 6-phosphate [cytoplasm] + Pyruvate [cytoplasm] | several | - | (LPP74_RS05695 or LPP74_RS00860 or LPP74_RS05500 or LPP74_RS02540) and (LPP74_RS05695 or LPP74_RS05500 or LPP74_RS00860 or LPP74_RS02540) and unknown gene and (LPP74_RS05695 or LPP74_RS02540 or LPP74_RS05500 or LPP74_RS00860) and LPP74_RS00590 | -
L-arabinose transport via ABC system | L-arabinose [extracellular] + ATP [cytoplasm] + H2O [cytoplasm] => ADP [cytoplasm] + L-arabinose [cytoplasm] + H+ [cytoplasm] + phosphate [cytoplasm] | several | 3.6.3.17 | LPP74_RS08240 or LPP74_RS0114640 | -
L-arginine transport via ABC system | L-arginine [extracellular] + ATP [cytoplasm] + H2O [cytoplasm] => ADP [cytoplasm] + L-arginine [cytoplasm] + H+ [cytoplasm] + phosphate [cytoplasm] | several | 3.6.3.21 | 1256199.3.162_30.peg or 1256199.3.189_30.peg or 1256199.3.2927_30.peg | -
arsenobetaine transport in via ABC system | Arsenobetaine [extracellular] + ATP [cytoplasm] + H2O [cytoplasm] => ADP [cytoplasm] + Arsenobetaine [cytoplasm] + H+ [cytoplasm] + phosphate [cytoplasm] | several | - | unknown gene and LPP74_RS09610 and LPP74_RS09615 | -
L-asparagine reversible transport via proton symport | L-asparagine [extracellular] + H+ [extracellular] <=> L-asparagine [cytoplasm] + H+ [cytoplasm] | several | - | - | -
L-aspartate reversible transport via proton symport | L-aspartate [extracellular] + H+ [extracellular] <=> L-aspartate [cytoplasm] + H+ [cytoplasm] | several | - | - | -
Biotin transport via ABC system | ATP [cytoplasm] + Biotin [extracellular] + H2O [cytoplasm] => ADP [cytoplasm] + Biotin [cytoplasm] + H+ [cytoplasm] + phosphate [cytoplasm] | several | - | 1256199.3.1090_16.peg | -
butanesulfonate transport via ABC system | ATP [cytoplasm] + butanesulfonate [extracellular] + H2O [cytoplasm] => ADP [cytoplasm] + butanesulfonate [cytoplasm] + H+ [cytoplasm] + phosphate [cytoplasm] | several | - | LPP74_RS09980 and LPP74_RS09975 and unknown gene | -
Calcium transport via proton antiport, irreversible | calcium(2+) [extracellular] + H+ [cytoplasm] => calcium(2+) [cytoplasm] + H+ [extracellular] | several | - | - | -
cadmium transport out via ABC system | ATP [cytoplasm] + Cadmium [cytoplasm] + H2O [cytoplasm] => ADP [cytoplasm] + Cadmium [extracellular] + H+ [cytoplasm] + phosphate [cytoplasm] | several | 3.6.3.3, 3.6.3.46 | LPP74_RS13530 or LPP74_RS05180 or LPP74_RS00680 or LPP74_RS07535 or LPP74_RS06565 or LPP74_RS10020 | -
cadmium transport out via antiport, reversible | Cadmium [cytoplasm] + H+ [extracellular] + potassium [extracellular] <=> Cadmium [extracellular] + H+ [cytoplasm] + potassium [cytoplasm] | several | - | LPP74_RS10950 | -
potassium transport via uniport reversible (facilitated diffusion) | potassium [extracellular] <=> potassium [cytoplasm] | several | - | - | -
Zinc transport out via antiport | H+ [extracellular] + potassium [extracellular] + Zinc [cytoplasm] <=> H+ [cytoplasm] + potassium [cytoplasm] + Zinc [extracellular] | several | - | LPP74_RS10950 | -
zinc transport via ABC system | ATP [cytoplasm] + H2O [cytoplasm] + Zinc [extracellular] => ADP [cytoplasm] + H+ [cytoplasm] + phosphate [cytoplasm] + Zinc [cytoplasm] | several | 3.6.3.5 | LPP74_RS03245 and (LPP74_RS00450 or LPP74_RS06900) and (LPP74_RS03240 or LPP74_RS13935) | -
cellobiose transport via PEPPyr PTS | cellobiose [extracellular] + Phosphoenolpyruvate [cytoplasm] => 6-Phospho-beta-D-glucosyl-(1,4)-D-glucose [cytoplasm] + Pyruvate [cytoplasm] | several | - | ((LPP74_RS13610 or LPP74_RS05040 or LPP74_RS12045 or LPP74_RS11665 or LPP74_RS05985) and (LPP74_RS05995 or LPP74_RS06420 or LPP74_RS05055 or LPP74_RS13625 or LPP74_RS12075)) or LPP74_RS13620 or LPP74_RS11670 or LPP74_RS06000 or LPP74_RS12070 or LPP74_RS09315 | -
L-cysteinylglycine transport via ABC system | ATP [cytoplasm] + L-cysteinylglycine [extracellular] + H2O [cytoplasm] => ADP [cytoplasm] + L-cysteinylglycine [cytoplasm] + H+ [cytoplasm] + phosphate [cytoplasm] | several | - | LPP74_RS06160 or LPP74_RS01930 or LPP74_RS08460 or LPP74_RS06170 or LPP74_RS01920 or LPP74_RS08475 or LPP74_RS06165 or LPP74_RS08465 or LPP74_RS01935 or LPP74_RS03535 or LPP74_RS13520 or LPP74_RS01915 or LPP74_RS11695 or LPP74_RS08485 or LPP74_RS06180 or LPP74_RS12560 | -
choline transport via ABC system | ATP [cytoplasm] + Choline [extracellular] + H2O [cytoplasm] => ADP [cytoplasm] + Choline [cytoplasm] + H+ [cytoplasm] + phosphate [cytoplasm] | several | - | LPP74_RS06535 and LPP74_RS06540 and LPP74_RS06545 and LPP74_RS06530 | -
Choline ABC transport | ATP [cytoplasm] + Choline sulfate [extracellular] + H2O [cytoplasm] => ADP [cytoplasm] + Choline sulfate [cytoplasm] + H+ [cytoplasm] + phosphate [cytoplasm] | several | - | LPP74_RS06545 and LPP74_RS06540 and LPP74_RS06530 and LPP74_RS06535 | -
citrate transport in via proton symport | Citrate [extracellular] + H+ [extracellular] => Citrate [cytoplasm] + H+ [cytoplasm] | several | - | WP_003579853.1 | -
CO2 Transporter via Diffusion | CO2 [extracellular] <=> CO2 [cytoplasm] | several | - | - | -
cobalt transport in/out via permease (no H+) | Co2+ [cytoplasm] <=> Co2+ [extracellular] | several | - | LPP74_RS14385 or LPP74_RS02575 or LPP74_RS11215 | -
L-carnitine transport via ABC system | ATP [cytoplasm] + L-Carnitine [extracellular] + H2O [cytoplasm] => ADP [cytoplasm] + L-Carnitine [cytoplasm] + H+ [cytoplasm] + phosphate [cytoplasm] | several | - | LPP74_RS06535 and LPP74_RS06540 and LPP74_RS06545 and LPP74_RS06530 | -
cytosine transport in via proton symport | cytosine [extracellular] + H+ [extracellular] => cytosine [cytoplasm] + H+ [cytoplasm] | several | - | LPP74_RS04985 | -
Crotono-betaine ABC transport | ATP [cytoplasm] + crotonobetaine [extracellular] + H2O [cytoplasm] => ADP [cytoplasm] + crotonobetaine [cytoplasm] + H+ [cytoplasm] + phosphate [cytoplasm] | several | - | LPP74_RS09615 and LPP74_RS09610 and unknown gene | -
L-cysteine reversible transport via proton symport | L-cysteine [extracellular] + H+ [extracellular] <=> L-cysteine [cytoplasm] + H+ [cytoplasm] | several | - | - | -
D-Alanine Transport via Proton Symport | D-alanine [extracellular] + H+ [extracellular] <=> D-alanine [cytoplasm] + H+ [cytoplasm] | several | - | LPP74_RS07365 or (unknown gene and LPP74_RS07365) | -
2-dehydro-3-deoxy-D-gluconate transport via proton symport, reversible | 2-Dehydro-3-deoxy-D-gluconate [extracellular] + H+ [extracellular] <=> 2-Dehydro-3-deoxy-D-gluconate [cytoplasm] + H+ [cytoplasm] | several | - | LPP74_RS13065 | -
Dextrin uptake via ABC transporter | ATP [cytoplasm] + Dextrin [extracellular] + H2O [cytoplasm] => ADP [cytoplasm] + Dextrin [cytoplasm] + H+ [cytoplasm] + phosphate [cytoplasm] | several | - | - | -
Gemcitabine (2,2-difluorodeoxycytidine) Purine nucleoside ABC transporter | ATP [cytoplasm] + Gemcitabine [extracellular] + H2O [cytoplasm] => ADP [cytoplasm] + Gemcitabine [cytoplasm] + H+ [cytoplasm] + phosphate [cytoplasm] | several | - | - | -
2,2-Difluorodeoxyuridine export | 2,2-Difluorodeoxyuridine [cytoplasm] => 2,2-Difluorodeoxyuridine [extracellular] | several | - | - | -
Deoxyribose transport via ABC system | ATP [cytoplasm] + 2-deoxy-D-ribose [extracellular] + H2O [cytoplasm] => ADP [cytoplasm] + 2-deoxy-D-ribose [cytoplasm] + H+ [cytoplasm] + phosphate [cytoplasm] | several | - | LPP74_RS11770 and LPP74_RS11775 and LPP74_RS11780 and LPP74_RS11785 | -
d_Serine transport via proton symport | H+ [extracellular] + D-serine [extracellular] <=> H+ [cytoplasm] + D-serine [cytoplasm] | several | - | LPP74_RS07365 | -
D-Lactate Transport via Proton Symport | H+ [extracellular] + D-lactate [extracellular] <=> H+ [cytoplasm] + D-lactate [cytoplasm] | several | - | - | -
ethanesulfonate transport via ABC system | ATP [cytoplasm] + ethanesulfonate [extracellular] + H2O [cytoplasm] => ADP [cytoplasm] + ethanesulfonate [cytoplasm] + H+ [cytoplasm] + phosphate [cytoplasm] | several | - | LPP74_RS09980 and unknown gene and LPP74_RS09975 | -
ethanol reversible transport via proton symport | Ethanol [extracellular] + H+ [extracellular] <=> Ethanol [cytoplasm] + H+ [cytoplasm] | several | - | - | -
iron (II) transport via ABC system | ATP [cytoplasm] + Fe2+ [extracellular] + H2O [cytoplasm] => ADP [cytoplasm] + Fe2+ [cytoplasm] + H+ [cytoplasm] + phosphate [cytoplasm] | several | - | WP_003591114.1 or LPP74_RS05140 | -
iron (III) transport via ABC system | ATP [cytoplasm] + Fe3+ [extracellular] + H2O [cytoplasm] => ADP [cytoplasm] + Fe3+ [cytoplasm] + H+ [cytoplasm] + phosphate [cytoplasm] | several | 3.6.3.30 | - | -
formate transport via diffusion | Formate [extracellular] <=> Formate [cytoplasm] | several | - | - | -
D-fructose transport via PEP:Pyr PTS | D-Fructose [extracellular] + Phosphoenolpyruvate [cytoplasm] => D-Fructose 1-phosphate [cytoplasm] + Pyruvate [cytoplasm] | several | - | (LPP74_RS04320 or LPP74_RS04645 or LPP74_RS04670) and (LPP74_RS04670 or LPP74_RS04320) and LPP74_RS00590 and (LPP74_RS04670 or LPP74_RS04645 or LPP74_RS04320) and unknown gene | -
Galactitol transport via PEP:Pyr PTS | galactitol [extracellular] + Phosphoenolpyruvate [cytoplasm] => Galactitol 1-phosphate [cytoplasm] + Pyruvate [cytoplasm] | several | - | LPP74_RS00590 and (LPP74_RS13270 or LPP74_RS01720) and (LPP74_RS01730 or LPP74_RS12015) and (LPP74_RS01725 or LPP74_RS12025 or LPP74_RS13245) and unknown gene | -
D-glucosamine transport via PEP:Pyr PTS | D-Glucosamine [extracellular] + Phosphoenolpyruvate [cytoplasm] => D-Glucosamine 6-phosphate [cytoplasm] + Pyruvate [cytoplasm] | several | - | unknown gene and LPP74_RS00590 | -
gbbtn[c] ABC transport | ATP [cytoplasm] + gamma-butyrobetaine [extracellular] + H2O [cytoplasm] => ADP [cytoplasm] + gamma-butyrobetaine [cytoplasm] + H+ [cytoplasm] + phosphate [cytoplasm] | several | - | LPP74_RS09615 and unknown gene and LPP74_RS09610 | -
D-gluconate transport via proton symport, reversible | D-gluconate [extracellular] + H+ [extracellular] <=> D-gluconate [cytoplasm] + H+ [cytoplasm] | several | - | LPP74_RS03230 | -
D-glucose transport via ABC system | ATP [cytoplasm] + D-glucose [extracellular] + H2O [cytoplasm] => ADP [cytoplasm] + D-glucose [cytoplasm] + H+ [cytoplasm] + phosphate [cytoplasm] | several | 3.6.3.17 | LPP74_RS0114640 or LPP74_RS08240 | -
D-glucose transport via PEP:Pyr PTS | D-glucose [extracellular] + Phosphoenolpyruvate [cytoplasm] => D-Glucose 6-phosphate [cytoplasm] + Pyruvate [cytoplasm] | several | - | (unknown gene and LPP74_RS00850 and LPP74_RS00850) or (LPP74_RS00850 and LPP74_RS00590 and LPP74_RS00850 and unknown genes or (LPP74_RS11855 and LPP74_RS11855) | -
L-glutamine transport via ABC system | ATP [cytoplasm] + L-glutamine [extracellular] + H2O [cytoplasm] => ADP [cytoplasm] + L-glutamine [cytoplasm] + H+ [cytoplasm] + phosphate [cytoplasm] | several | 3.6.3.21 | 1256199.3.1988_24.peg | -
L-glutamate transport via proton symport, reversible | L-glutamate [extracellular] + H+ [extracellular] <=> L-glutamate [cytoplasm] + H+ [cytoplasm] | several | - | - | -
Glycyl-L-asparagine transport via ABC system | ATP [cytoplasm] + Glycyl-L-asparagine [extracellular] + H2O [cytoplasm] => ADP [cytoplasm] + Glycyl-L-asparagine [cytoplasm] + H+ [cytoplasm] + phosphate [cytoplasm] | several | - | LPP74_RS01930 or LPP74_RS06160 or LPP74_RS08460 or LPP74_RS08475 or LPP74_RS06170 or LPP74_RS01920 or LPP74_RS06165 or LPP74_RS01935 or LPP74_RS08465 or LPP74_RS11695 or LPP74_RS01915 or LPP74_RS03535 or LPP74_RS13520 or LPP74_RS12560 or LPP74_RS08485 or LPP74_RS06180 | -
Glycyl-L-aspartate transport via ABC system | ATP [cytoplasm] + Glycyl-L-aspartate [extracellular] + H2O [cytoplasm] => ADP [cytoplasm] + Glycyl-L-aspartate [cytoplasm] + H+ [cytoplasm] + phosphate [cytoplasm] | several | - | LPP74_RS06160 or LPP74_RS01930 or LPP74_RS08460 or LPP74_RS08475 or LPP74_RS01920 or LPP74_RS06170 or LPP74_RS01935 or LPP74_RS08465 or LPP74_RS06165 or LPP74_RS13520 or LPP74_RS03535 or LPP74_RS11695 or LPP74_RS01915 or LPP74_RS08485 or LPP74_RS06180 or LPP74_RS12560 | -
Glycine betaine transport via ABC system | ATP [cytoplasm] + glycine betaine [extracellular] + H2O [cytoplasm] => ADP [cytoplasm] + glycine betaine [cytoplasm] + H+ [cytoplasm] + phosphate [cytoplasm] | several | - | (LPP74_RS09610 and unknown gene and LPP74_RS09615) or LPP74_RS00095 or LPP74_RS09610 | -
sn-Glycerol 3-phosphate transport via ABC system | ATP [cytoplasm] + Glycerol 3-phosphate [extracellular] + H2O [cytoplasm] => ADP [cytoplasm] + Glycerol 3-phosphate [cytoplasm] + H+ [cytoplasm] + phosphate [cytoplasm] | several | 3.6.3.20 | LPP74_RS13370 or LPP74_RS13355 or LPP74_RS11590 or LPP74_RS05295 or LPP74_RS08225 or LPP74_RS13360 or LPP74_RS13365 | -
Gly-Cys ABC transporter | ATP [cytoplasm] + Gly-Cys [extracellular] + H2O [cytoplasm] => ADP [cytoplasm] + Gly-Cys [cytoplasm] + H+ [cytoplasm] + phosphate [cytoplasm] | several | - | LPP74_RS08460 or LPP74_RS01930 or LPP74_RS06160 or LPP74_RS01920 or LPP74_RS06170 or LPP74_RS08475 or LPP74_RS01935 or LPP74_RS08465 or LPP74_RS06165 or LPP74_RS11695 or LPP74_RS01915 or LPP74_RS03535 or LPP74_RS13520 or LPP74_RS12560 or LPP74_RS06180 or LPP74_RS08485 | -
Glycerol Transport via Channel | Glycerol [cytoplasm] <=> Glycerol [extracellular] | several | - | LPP74_RS14015 or LPP74_RS07140 | -
Glycyl-L-glutamine transport via ABC system | ATP [cytoplasm] + Glycyl-L-glutamine [extracellular] + H2O [cytoplasm] => ADP [cytoplasm] + Glycyl-L-glutamine [cytoplasm] + H+ [cytoplasm] + phosphate [cytoplasm] | several | - | LPP74_RS08460 or LPP74_RS01930 or LPP74_RS06160 or LPP74_RS08475 or LPP74_RS06170 or LPP74_RS01920 or LPP74_RS06165 or LPP74_RS01935 or LPP74_RS08465 or LPP74_RS12560 or LPP74_RS06180 or LPP74_RS08485 or LPP74_RS01915 or LPP74_RS11695 or LPP74_RS03535 or LPP74_RS13520 | -
Glycyl-L-glutamate transport via ABC system | ATP [cytoplasm] + Glycyl-L-glutamate [extracellular] + H2O [cytoplasm] => ADP [cytoplasm] + Glycyl-L-glutamate [cytoplasm] + H+ [cytoplasm] + phosphate [cytoplasm] | several | - | LPP74_RS01930 or LPP74_RS06160 or LPP74_RS08460 or LPP74_RS08475 or LPP74_RS06170 or LPP74_RS01920 or LPP74_RS01935 or LPP74_RS08465 or LPP74_RS06165 or LPP74_RS12560 or LPP74_RS08485 or LPP74_RS06180 or LPP74_RS01915 or LPP74_RS11695 or LPP74_RS03535 or LPP74_RS13520 | -
Transport of Glycylleucine by the Apical Pept1 Amino Acid Transporters | Glycylleucine [extracellular] + H+ [extracellular] => Glycylleucine [cytoplasm] + H+ [cytoplasm] | several | - | LPP74_RS01930 or LPP74_RS06160 or LPP74_RS08460 or LPP74_RS01920 or LPP74_RS06170 or LPP74_RS08475 or LPP74_RS06165 or LPP74_RS01935 or LPP74_RS08465 or LPP74_RS13520 or LPP74_RS03535 or LPP74_RS11695 or LPP74_RS01915 or LPP74_RS08485 or LPP74_RS06180 or LPP74_RS12560 | -
Glycyl-L-methionine transport via ABC system | ATP [cytoplasm] + Glycyl-L-methionine [extracellular] + H2O [cytoplasm] => ADP [cytoplasm] + Glycyl-L-methionine [cytoplasm] + H+ [cytoplasm] + phosphate [cytoplasm] | several | - | LPP74_RS06160 or LPP74_RS01930 or LPP74_RS08460 or LPP74_RS01920 or LPP74_RS06170 or LPP74_RS08475 or LPP74_RS08465 or LPP74_RS01935 or LPP74_RS06165 or LPP74_RS01915 or LPP74_RS11695 or LPP74_RS13520 or LPP74_RS03535 or LPP74_RS12560 or LPP74_RS08485 or LPP74_RS06180 | -
Glycyl-L-phenylalanine transport via ABC system | ATP [cytoplasm] + Glycylphenylalanine [extracellular] + H2O [cytoplasm] => ADP [cytoplasm] + Glycylphenylalanine [cytoplasm] + H+ [cytoplasm] + phosphate [cytoplasm] | several | - | LPP74_RS08460 or LPP74_RS06160 or LPP74_RS01930 or LPP74_RS06170 or LPP74_RS01920 or LPP74_RS08475 or LPP74_RS06165 or LPP74_RS08465 or LPP74_RS01935 or LPP74_RS13520 or LPP74_RS03535 or LPP74_RS11695 or LPP74_RS01915 or LPP74_RS06180 or LPP74_RS08485 or LPP74_RS12560 | -
Glycyl-L-proline transport via ABC system | ATP [cytoplasm] + Glycylproline [extracellular] + H2O [cytoplasm] => ADP [cytoplasm] + Glycylproline [cytoplasm] + H+ [cytoplasm] + phosphate [cytoplasm] | several | - | LPP74_RS06160 or LPP74_RS01930 or LPP74_RS08460 or LPP74_RS08475 or LPP74_RS06170 or LPP74_RS01920 or LPP74_RS01935 or LPP74_RS08465 or LPP74_RS06165 or LPP74_RS03535 or LPP74_RS13520 or LPP74_RS01915 or LPP74_RS11695 or LPP74_RS08485 or LPP74_RS06180 or LPP74_RS12560 | -
Glycyl-L-tyrosine transport via ABC system | ATP [cytoplasm] + Glycyl-L-tyrosine [extracellular] + H2O [cytoplasm] => ADP [cytoplasm] + Glycyl-L-tyrosine [cytoplasm] + H+ [cytoplasm] + phosphate [cytoplasm] | several | - | LPP74_RS08460 or LPP74_RS06160 or LPP74_RS01930 or LPP74_RS08475 or LPP74_RS06170 or LPP74_RS01920 or LPP74_RS06165 or LPP74_RS08465 or LPP74_RS01935 or LPP74_RS08485 or LPP74_RS06180 or LPP74_RS12560 or LPP74_RS03535 or LPP74_RS13520 or LPP74_RS01915 or LPP74_RS11695 | -
Glycine Reversible Transport via Proton Symport | Glycine [extracellular] + H+ [extracellular] <=> Glycine [cytoplasm] + H+ [cytoplasm] | several | - | 1256199.3.1546_7.peg | -
H2O Transport via Diffusion | H2O [extracellular] <=> H2O [cytoplasm] | several | - | - | -